A KEGG organism pathway
Organism: Bordetella parapertussis Bpp5 (Prokaryotes > Bacteria > Betaproteobacteria > Bordetella)
Projected from a reference pathway through KEGG orthologs, so not all of it need apply to this organism.
Only part of this genome's gene assignments is listed here.

## Reactions
- Trinitrotoluene => 4-Hydroxylamino-2,6-dinitrotoluene. Trinitrotoluene + 2 NADPH + 2 H+ <=> 4-Hydroxylamino-2,6-dinitrotoluene + 2 NADP+ + H2O (R08014, EC 1.-.-.-). Catalysed by N-ethylmaleimide reductase: BN117_1368, nemA (BN117_1468).
- Trinitrotoluene => 4-Hydroxylamino-2,6-dinitrotoluene. Trinitrotoluene + 2 NADH + 2 H+ <=> 4-Hydroxylamino-2,6-dinitrotoluene + 2 NAD+ + H2O (R08017, EC 1.-.-.-). Catalysed by N-ethylmaleimide reductase: BN117_1368, nemA.
- Trinitrotoluene => 2-Hydroxylamino-4,6-dinitrotoluene. Trinitrotoluene + 2 NADH + 2 H+ <=> 2-Hydroxylamino-4,6-dinitrotoluene + 2 NAD+ + H2O (R08042, EC 1.-.-.-). Catalysed by N-ethylmaleimide reductase: BN117_1368, nemA.
- 2,4-Dinitrotoluene => 4-Methyl-5-nitrocatechol. 2,4-Dinitrotoluene + NADH + Oxygen + H+ <=> 4-Methyl-5-nitrocatechol + NAD+ + Nitrite (R09233, EC 1.14.12.24). Catalysed by naphthalene 1,2-dioxygenase ferredoxin component: ndoA (BN117_1348).

The pathway described above: Nitrotoluene degradation - Bordetella parapertussis Bpp5
KEGG pathway bpar00633
Class: Metabolism > Xenobiotics biodegradation and metabolism
